Cell wall in Bacillus subtilis subsp. subtilis str. 168
Subsystem of pxh2_transposed_filled_constrained (YahyaFarooqi/AntiGEM), a genome-scale metabolic model of Bacillus subtilis subsp. subtilis str. 168. It holds 9 reactions and 13 genes.
The model file names no subsystems; reactions are grouped by the subsystem or pathway that their identifiers have in BiGG, VMH, KEGG or MetaCyc, so a group may be only a fragment of its pathway.

- 2400 CDPglycerol + Diglucosyl 1 2 diacylglycerol + 2400 UDPglucose → 2400 CMP + 4800 H+ + Lipoteichoic acid n24 linked glucose substituted + 2400 UDP in the cytosol. Lipoteichoic acid synthesis  n24   linked  glucose substituted, no gene assigned.
- 2400 CDPglycerol + Diglucosyl 1 2 diacylglycerol + 2400 UDP-N-acetyl-D-glucosamine → 2400 CMP + 4800 H+ + Lipoteichoic acid n24 linked N acetyl D glucosamine + 2400 UDP in the cytosol. Lipoteichoic acid synthesis  n24   linked  N acetylglucosamine substituted, no gene assigned.
- 2400 CDPglycerol + Diglucosyl 1 2 diacylglycerol → 2400 CMP + 2400 H+ + Lipoteichoic acid n24 linked unsubstituted in the cytosol. Lipoteichoic acid synthesis  n24   linked  unsubstituted, no gene assigned.
- 2400 D-Alanine + 2400 ATP + 2400 CDPglycerol + Diglucosyl 1 2 diacylglycerol + 2400 H2O → 2400 AMP + 2400 CMP + 4800 H+ + Lipoteichoic acid n24 linked D alanine substituted + 2400 Diphosphate in the cytosol. Lipoteichoic acid synthesis  n24   unliked  D alanine substituted, encoded by dltA and dltB and dltC and dltD.
- Undecaprenyl-diphospho-N-acetylmuramoyl-(N-acetylglucosamine)-L-ala-D-glu-meso-2,6-diaminopimeloyl-D-ala-D-ala → H+ + Peptidoglycan subunit of Bacillus subtilis + Undecaprenyl diphosphate in the cytosol. Peptidoglycan subunit synthesis, no gene assigned.
- 45 CDPglycerol + UDP-N-acetyl-D-glucosamine + UDP-N-acetyl-D-mannosamine → 45 CMP + Glycerol teichoic acid n45 unlinked unsubstituted + 46 H+ + UDP + UMP in the cytosol. Glycerol teichoic acid  n45   unlinked  unsubstituted, encoded by tagA and tagB and tagF and tagG and tagH and tagO.
- 30 H2O + 30 UDP N acetyl D galactosamine + 30 UDPglucose → 60 H+ + Minor teichoic acid acetylgalactosamine glucose phosphate n30 + 30 UDP + 30 UMP in the cytosol. Minor teichoic acid synthesis  n30, encoded by ggaA and ggaB.
- 45 D-Alanine + 45 ATP + 45 CDPglycerol + 45 H2O + UDP-N-acetyl-D-glucosamine + UDP-N-acetyl-D-mannosamine → 45 AMP + 45 CMP + Glycerol teichoic acid n45 unlinked D ala substituted + 91 H+ + 45 Diphosphate + UDP + UMP in the cytosol. Glycerol teichoic acid  n45   unlinked  D ala substituted, encoded by dltA and dltB and dltC and dltD and tagA and tagB and tagF and tagG and tagH and tagO.
- 45 CDPglycerol + H2O + UDP-N-acetyl-D-glucosamine + UDP-N-acetyl-D-mannosamine + 45 UDPglucose → 45 CMP + Glycerol teichoic acid n45 unlinked glucose substituted + 91 H+ + 46 UDP + UMP in the cytosol. Glycerol teichoic acid  n45   unlinked  glucose substituted, encoded by tagA and tagB and tagE and tagF and tagG and tagH and tagO.